# Phosphotransferase system (PTS) - Brachybacterium sp. GU-2
KEGG pathway brac02060
Organism: Brachybacterium sp. GU-2 (Prokaryotes > Bacteria > Actinomycetota > Brachybacterium)
Genes are placed on KEGG's reference pathway by orthology. The organism may not use every step.
Class: Environmental Information Processing > Membrane transport

Interactions and regulation (reference wiring, genes placed by orthology):
  Key: -> activation, -| inhibition, => induced expression, =| repressed expression, --- binding, -+- dissociation, ..> indirect effect, -/- lost interaction, ... state change.
  ptsP -> RBL05_01045 [ptsH]/RBL05_16440 [ptsH] (phosphorylation)
  RBL05_01045 [ptsH]/RBL05_16440 [ptsH] -> nagE; RBL05_13255 [ulaA] (phosphorylation)
  nagE is linked to N-Acetyl-D-glucosamine 6-phosphate (relation type not given)
  RBL05_13255 [ulaA] is linked to L-Ascorbate 6-phosphate (relation type not given)
  RBL05_01045 [ptsH]/RBL05_16440 [ptsH] -> RBL05_09850 [fruA] (phosphorylation)
  N-Acetyl-D-glucosamine is linked to nagE (relation type not given)
  Ascorbate is linked to RBL05_13255 [ulaA] (relation type not given)

Genes:
  ptsP (RBL05_01040): (GenBank) phosphoenolpyruvate--protein phosphotransferase [K08483; EC 2.7.3.9]
  RBL05_01045: HPr family phosphocarrier protein [K02784]
  RBL05_16440: HPr family phosphocarrier protein [K02784]
  nagE (RBL05_03530): (GenBank) N-acetylglucosamine-specific PTS transporter subunit IIBC [K02804; EC 2.7.1.193]
  RBL05_13255: PTS ascorbate transporter subunit IIC [K03475]
  RBL05_09850: fructose-specific PTS transporter subunit EIIC [K02770; EC 2.7.1.202]
